EMBL GEMs Enterococcus massiliensis AM1: genome-scale metabolic model of Enterococcus massiliensis AM1
Built automatically with CarveMe from the RefSeq genome (Machado et al. 2018, PMID 30192979).

The model has 1171 reactions, 866 metabolites and 544 genes. Metabolites by compartment: cytosol 635, extracellular space 148, periplasm 83.
The model file names no subsystems; reactions are grouped by the subsystem or pathway that their identifiers have in BiGG, VMH, KEGG or MetaCyc, so a group may be only a fragment of its pathway.

Subsystems (reactions, genes):
- Exchange and demand reactions: 148, 0
- Cell Envelope Biosynthesis: 120, 34
- Transport: 91, 96
- Alternate Carbon Metabolism: 80, 77
- Nucleotide Salvage Pathway: 79, 39
- Glycerophospholipid metabolism: 76, 10
- Transport, Inner Membrane: 59, 29
- Cofactor and Prosthetic Group Biosynthesis: 59, 45
- Transport, extracellular: 34, 21
- Transport, Outer Membrane Porin: 32, 1
- Purine and Pyrimidine Biosynthesis: 21, 20
- Methionine Metabolism: 21, 9
- Glycolysis / Gluconeogenesis: 21, 29
- Inorganic Ion Transport and Metabolism: 17, 10
- Tyrosine, Tryptophan, and Phenylalanine Metabolism: 16, 12
- Arginine and proline metabolism: 15, 11
- Valine, leucine, and isoleucine metabolism: 15, 10
- Threonine and Lysine Metabolism: 13, 14
- Reactions with no subsystem: 13, 10
- Membrane Lipid Metabolism: 12, 5
- Cysteine Metabolism: 12, 8
- Folate Metabolism: 12, 7
- Pyruvate metabolism: 11, 7
- Amino acids and related molecules: 10, 6
- Pentose phosphate pathway: 10, 9
- Nucleotides and nucleic acids: 9, 6
- Carbohydrates and related molecules: 9, 8
- Glycine and Serine Metabolism: 9, 9
- Membrane Metabolism: 9, 0
- Methylglyoxal Metabolism: 6, 10
- Oxidative Phosphorylation: 6, 7
- Sterol Biosynthesis: 6, 3
- Alanine and Aspartate Metabolism: 5, 7
- Galactose metabolism: 4, 5
- Nucleotide Metabolism: 4, 4
- Pyrimidine metabolism: 4, 3
- Amino Acid Metabolism: 3, 3
- Purine metabolism: 3, 2
- Starch and sucrose metabolism: 3, 4
- Transport, Outer Membrane: 3, 1
- Butanoate metabolism: 3, 1
- Nitrogen metabolism: 3, 1
- Membrane bioenergetics: 3, 2
- Fatty Acid Metabolism: 3, 0
- Glutamate metabolism: 3, 2
- Glyoxylate Metabolism: 3, 3
- Central Metabolism: 3, 1
- Mannan Metabolism: 3, 1
- PHAs Metabolism: 2, 1
- Fatty Acid Degradation: 2, 1
- Citric Acid Cycle: 2, 3
- Propanoate metabolism: 2, 0
- ATP-driven transport: 2, 3
- Glycine, serine and threonine metabolism: 2, 0
- Aromatic Compound degradation: 2, 0
- Folate biosynthesis: 2, 0
- Polyprenyl Metabolism: 2, 1
- Phosphate and sulfur: 2, 1
- Energy Metabolism: 2, 0
- Vitamins and Cofactor Biosynthesis: 2, 2
- NAD Metabolism: 2, 2
- Biomass and maintenance functions: 2, 3
- TCA cycle: 2, 4
- Gluconeogenesis: 2, 1
- Pentose and glucuronate interconversions: 2, 1
- Glycine, serine, alanine, and threonine metabolism: 2, 1
- Benzoate degradation: 1, 1
- Vitamins & Cofactor Biosynthesis: 1, 1
- Pyruvate Met: 1, 1
- Nucleotides: 1, 1
- Purine metabolism (De novo): 1, 2
- Glycerolipid metabolism: 1, 1
- ARG transport: 1, 1
- Cellulose Metabolism: 1, 1
- Other Amino Acid Metabolism: 1, 1
- Alternate Carbon and Nitrogen source, Amines and Polyamines Metabolism: 1, 1
- Secondary transporters: 1, 0
- Phenylacetyl-CoA pathway: 1, 0
- Fatty acid synthesis: 1, 0
- Fructose and mannose metabolism: 1, 1
- One carbon pool by folate: 1, 0
- Putative Transporters: 1, 1
- Glyoxylate and dicarboxylate metabolism: 1, 0
- Calvin cycle/Pentose phosphate pathway: 1, 0
- Glutathione metabolism: 1, 1
- Nicotinate and nicotinamide metabolism: 1, 1
- Phenylalanine metabolism: 1, 0
- Anaplerotic Reactions: 1, 3
- Respiration: 1, 0
- Histidine metabolism: 1, 2
- Raffinose Metabolism: 1, 1
- Alanine, aspartate and glutamate metabolism: 1, 0
- Oxidoreduction of electron transfer metabolites: 1, 1
- Cofactor and Prosthetic Group Metabolism: 1, 2
- Tryptophan metabolism: 1, 2
- Sulfur metabolism: 1, 0
- Aminosugar metabolism: 1, 1

Biomass reaction Biomass reaction: 0.000215957 10-Formyltetrahydrofolate + 0.497466 L-Alanine + 0.000215957 S-Adenosyl-L-methionine + 0.286451 L-Arginine + 0.233442 L-Asparagine + 0.233442 L-Aspartate + 52.4155 ATP + 0.00504062 Calcium + 0.00504062 Chloride + 0.000557809 Coenzyme A + 9.68419e-05 Co2+ + 0.129292 CTP + 0.000686609 Cu2+ + 0.0886878 L-Cysteine + 0.0253397 DATP + 0.0261638 DCTP + 0.0261638 DGTP + 0.0253397 DTTP + 0.000215957 Flavin adenine dinucleotide oxidized + 0.00650293 Fe2+ + 0.00756142 Fe3+ + 0.254849 L-Glutamine + 0.254849 L-Glutamate + 0.59329 Glycine + 0.208303 GTP + 47.0666 H2O + 0.0917461 L-Histidine + 0.281354 L-Isoleucine + 0.189029 Potassium + 0.436303 L-Leucine + 0.332324 L-Lysine + 0.148832 L-Methionine + 0.00840103 Magnesium + 0.000215957 5,10-Methylenetetrahydrofolate + 0.000669178 Mn2+ + 9.68419e-05 Menaquinol 8 + 0.00177318 Nicotinamide adenine dinucleotide + 0.000432883 Nicotinamide adenine dinucleotide phosphate + 0.179414 L-Phenylalanine + 0.214074 L-Proline + 0.000215957 Pyridoxal 5'-phosphate + 0.000215957 Riboflavin + 0.208977 L-Serine + 0.004201 Sulfate + 0.000215957 5,6,7,8-Tetrahydrofolate + 0.000215957 Thiamine diphosphate + 0.245675 L-Threonine + 0.0550478 L-Tryptophan + 0.133541 L-Tyrosine + 0.0968419 Undecaprenyl-diphospho-N-acetylmuramoyl-(N-acetylglucosamine)-L-ala-D-glu-meso-2,6-diaminopimeloyl-D-ala-D-ala + 0.139553 UTP + 0.409798 L-Valine + 0.000330231 Zinc => 52.2462 ADP + 52.2462 H+ + 52.242 Phosphate + 0.749462 Diphosphate